Cardiolipin Biosynthesis CL(i-15:0/i-19:0/i-19:0/i-24:0) (PW613212)

Organism: Bos taurus
Category: Metabolic
Propagated by homology from PW496321

Summary
Cardiolipin (CL) is an important component of the inner mitochondrial membrane where it constitutes about 20% of the total lipid composition. It is essential for the optimal function of numerous enzymes that are involved in mitochondrial energy metabolism (Wikipedia). Cardiolipin biosynthesis occurs mainly in the mitochondria, but there also exists an alternative synthesis route for CDP-diacylglycerol that takes place in the endoplasmic reticulum. This second route may supplement this pathway. All membrane-localized enzymes are coloured dark green in the image. First, dihydroxyacetone phosphate (or glycerone phosphate) from glycolysis is used by the cytosolic enzyme glycerol-3-phosphate dehydrogenase [NAD(+)] to synthesize sn-glycerol 3-phosphate. Second, the mitochondrial outer membrane enzyme glycerol-3-phosphate acyltransferase esterifies an acyl-group to the sn-1 position of sn-glycerol 3-phosphate to form 1-acyl-sn-glycerol 3-phosphate (lysophosphatidic acid or LPA). Third, the enzyme 1-acyl-sn-glycerol-3-phosphate acyltransferase converts LPA into phosphatidic acid (PA or 1,2-diacyl-sn-glycerol 3-phosphate) by esterifying an acyl-group to the sn-2 position of the glycerol backbone. PA is then transferred to the inner mitochondrial membrane to continue cardiolipin synthesis. Fourth, magnesium-dependent phosphatidate cytidylyltransferase catalyzes the conversion of PA into CDP-diacylglycerol. Fifth, CDP-diacylglycerol--glycerol-3-phosphate 3-phosphatidyltransferase synthesizes phosphatidylglycerophosphate (PGP). Sixth, phosphatidylglycerophosphatase and protein-tyrosine phosphatase dephosphorylates PGP to form phosphatidylglycerol (PG). Last, cardiolipin synthase catalyzes the synthesis of cardiolipin by transferring a phosphatidyl group from a second CDP-diacylglycerol to PG. It requires a divalent metal cation cofactor.

Reactions among these elements
1. Dihydroxyacetone phosphate + NADH => Glycerol 3-phosphate + NAD; catalysed by Glycerol-3-phosphate dehydrogenase [NAD(+)], cytoplasmic (GPD1)
2. Isopentadecanoyl-CoA + Glycerol 3-phosphate => Coenzyme A + LysoPA(i-15:0/0:0); catalysed by Glycerol-3-phosphate acyltransferase

Proteins
Glycerol-3-phosphate dehydrogenase [NAD(+)], cytoplasmic (GPD1, Q5EA88); Glycerol-3-phosphate dehydrogenase [NAD(+)], cytoplasmic (GPD1, Q2HJE6); Phosphatidate cytidylyltransferase 2 (CDS2, A0JNC1); CDP-diacylglycerol--glycerol-3-phosphate 3-phosphatidyltransferase, mitochondrial (PGS1, Q2KJ28); Glycerol-3-phosphate acyltransferase; 1-Acyl-sn-glycerol-3-phosphate acyltransferase epsilon; Phosphatidylglycerophosphatase and protein-tyrosine phosphatase 1; Cardiolipin synthase

Genes in the diagram
GPAM, AGPAT4, PTPMT1, CRLS1

Metabolites
CDP-DG(i-15:0/i-19:0); CDP-DG(i-19:0/i-24:0); Coenzyme A; Cytidine monophosphate; Cytidine triphosphate; Dihydroxyacetone phosphate; Glycerol 3-phosphate; Hydrogen Ion; Isononadecanoyl-CoA; Isopentadecanoyl-CoA; LysoPA(i-15:0/0:0); NAD; NADH; PG(16:0/16:0); Phosphate; Pyrophosphate; Water